iCEL1314 (WalhoutLab/eFPA): Fructose and mannose metabolism
Organism: an organism or community that the file does not name
16 reactions and 20 genes.

reaction | equation | compartment | EC | gene rule | PMID
RC01326 | ATP + D-Mannose -> ADP + H+ + D-Mannose 6-phosphate | cytosol | 2.7.1.1 | hxk-1 or hxk-2 or hxk-3 | -
RC01819 | D-Mannose 6-phosphate <-> D-Fructose 6-phosphate | cytosol | 5.3.1.8 | C05C8.7 or ZK632.4 | -
RC02732 | D-Fructose 6-phosphate + ATP -> ADP + H+ + D-Fructose 2,6-bisphosphate | cytosol | 2.7.1.105 | pfkb-1.2 or pfkb-1.1 | -
RC02731 | H2O + D-Fructose 2,6-bisphosphate -> D-Fructose 6-phosphate + Phosphate | cytosol | 3.1.3.46 | pfkb-1.1 or pfkb-1.2 | -
RC01818 | D-Mannose 1-phosphate <-> D-Mannose 6-phosphate | cytosol | 5.4.2.8 | F52B11.2 | -
RC01787 | H+ + Nicotinamide adenine dinucleotide phosphate - reduced + D-Glucose <-> Nicotinamide adenine dinucleotide phosphate + D-Sorbitol | cytosol | 1.1.1.21 | Y39G8B.1 | -
RC00875 | Nicotinamide adenine dinucleotide + D-Sorbitol <-> H+ + Nicotinamide adenine dinucleotide - reduced + D-Fructose | cytosol | 1.1.1.14 | R04B5.5 or R04B5.6 | -
RC00867 | ATP + D-Fructose -> D-Fructose 6-phosphate + ADP + H+ | cytosol | 2.7.1.1 | hxk-1 or hxk-2 or hxk-3 | -
RC00885 | H+ + GTP + D-Mannose 1-phosphate <-> Diphosphate + GDP-D-mannose | cytosol | 2.7.7.13 | tag-335 or Y47D9A.1 | -
RC00888 | GDP-D-mannose -> H2O + GDP-4-dehydro-6-deoxy-D-mannose | cytosol | 4.2.1.47 | bre-1 or gmd-2 | -
RC05692 | H+ + Nicotinamide adenine dinucleotide phosphate - reduced + GDP-4-dehydro-6-deoxy-D-mannose <-> Nicotinamide adenine dinucleotide phosphate + GDP-L-fucose | cytosol | 1.1.1.271 | ger-1 | -
RC01951 | H+ + GTP + L-Fucose 1-phosphate <-> Diphosphate + GDP-L-fucose | cytosol | 2.7.7.30 | K03H1.13 | -
RC03161 | ATP + L-Fucose -> ADP + H+ + L-Fucose 1-phosphate | cytosol | 2.7.1.52 | C26D10.4 | -
SNK0101 | L-Fucose -> | cytosol | - | NA | -
RC09752 | Phosphate + GDP-D-glucose <-> D-Glucose 1-phosphate + H+ + GDP | cytosol | 2.7.7.78 | mcp-1 | -
RCC0139 | D-Glucose 1-phosphate + H+ + GTP <-> Diphosphate + GDP-D-glucose | cytosol | 2.7.7.13 | tag-335 or Y47D9A.1 | -